consensus_com (YunliEricHsieh/IMIC): Reactions with no subsystem (part 127 of 167)
Organism: an organism or community that the file does not name
47517 reactions and 12005 genes.

- MNXM66 + MNXM8379 => MNXM1103302 + MNXM11392 in the cytosol_13. MNXR136255_c13, encoded by HLV40_RS00840.
- H2O + MNXM11392 => MNXM1 + MNXM9 + MNXM5129 in the cytosol_13. MNXR136261_c13, no gene assigned.
- MNXM66 + MNXM8377 => MNXM1103302 + MNXM11358 in the cytosol_13. MNXR136256_c13, encoded by HLV40_RS00840.
- H2O + MNXM11358 => MNXM1 + MNXM9 + MNXM5124 in the cytosol_13. MNXR136262_c13, no gene assigned.
- MNXM66 + MNXM8382 => MNXM1103302 + MNXM11398 in the cytosol_13. MNXR136257_c13, encoded by HLV40_RS00840.
- H2O + MNXM11398 => MNXM1 + MNXM9 + MNXM5132 in the cytosol_13. MNXR136263_c13, no gene assigned.
- MNXM66 + MNXM8381 => MNXM1103302 + MNXM11396 in the cytosol_13. MNXR136258_c13, encoded by HLV40_RS00840.
- H2O + MNXM11396 => MNXM1 + MNXM9 + MNXM5131 in the cytosol_13. MNXR136264_c13, no gene assigned.
- MNXM66 + MNXM8378 => MNXM1103302 + MNXM11360 in the cytosol_13. MNXR136259_c13, encoded by HLV40_RS00840.
- H2O + MNXM11360 => MNXM1 + MNXM9 + MNXM5125 in the cytosol_13. MNXR136265_c13, no gene assigned.
- MNXM66 + MNXM8380 => MNXM1103302 + MNXM11394 in the cytosol_13. MNXR136260_c13, encoded by HLV40_RS00840.
- H2O + MNXM11394 => MNXM1 + MNXM9 + MNXM5130 in the cytosol_13. MNXR136266_c13, no gene assigned.
- MNXM66 + MNXM1755 => MNXM77 + MNXM1843 in the cytosol_13. MNXR137661_c13, encoded by HLV40_RS00985 or HLV40_RS01555.
- MNXM66 + MNXM723089 => MNXM77 + MNXM13204 in the cytosol_13. MNXR144907_c13, encoded by HLV40_RS00985 or HLV40_RS01555.
- MNXM66 + MNXM740100 => MNXM77 + MNXM376 in the cytosol_13. MNXR137892_c13, encoded by HLV40_RS00985 or HLV40_RS01555.
- MNXM66 + MNXM728548 => MNXM740696 + MNXM734522 in the cytosol_13. MNXR151273_c13, encoded by HLV39_RS13810.
- MNXM737787 + MNXM8380 => 2 MNXM1 + MNXM1103302 + MNXM11395 in the cytosol_13. MNXR136227_c13, encoded by HLV39_RS15720.
- MNXM737787 + MNXM8378 => 2 MNXM1 + MNXM1103302 + MNXM11361 in the cytosol_13. MNXR136226_c13, encoded by HLV39_RS15720.
- MNXM737787 + MNXM8381 => 2 MNXM1 + MNXM1103302 + MNXM11397 in the cytosol_13. MNXR136225_c13, encoded by HLV39_RS15720.
- MNXM737787 + MNXM8382 => 2 MNXM1 + MNXM1103302 + MNXM11399 in the cytosol_13. MNXR136224_c13, encoded by HLV39_RS15720.
- MNXM737787 + MNXM736316 => MNXM1 + MNXM1103302 + MNXM7660 in the cytosol_13. MNXR103270_c13, encoded by HLV40_RS11605.
- MNXM737787 => MNXM729302 + MNXM23 in the cytosol_13. MNXR146410_c13, encoded by HLV40_RS02660.
- MNXM737787 => H2O + MNXM734499 in the cytosol_13. MNXR104344_c13, encoded by HLV40_RS02660.
- H2O + MNXM734499 => MNXM729302 + MNXM23 in the cytosol_13. MNXR94778_c13, encoded by HLV40_RS02660.
- H2O + MNXM734499 => MNXM737787 in the cytosol_13. MNXR104344_c13_r, encoded by HLV40_RS02660.
- MNXM737787 + MNXM730763 => H2O + MNXM741553 + MNXM739946 in the cytosol_13. MNXR146414_c13, encoded by HLV40_RS11390 and HLV40_RS11395.
- MNXM737787 + MNXM1103753 => H2O + MNXM29 + MNXM1103747 in the cytosol_13. MNXR112540_c13, encoded by HLV40_RS13260.
- MNXM29 + MNXM741664 => H2O + MNXM739791 in the cytosol_13. MNXR152181_c13_r, encoded by HLV39_RS12035 or HLV39_RS12580 or HLV39_RS04940.
- H2O + MNXM739791 => MNXM29 + MNXM741664 in the cytosol_13. MNXR152181_c13, encoded by HLV39_RS12035 or HLV39_RS12580 or HLV39_RS04940.
- MNXM29 + MNXM76 => H2O + MNXM740896 in the cytosol_13. MNXR151487_c13_r, encoded by HLV39_RS12035 or HLV39_RS12580 or HLV39_RS04940.
- H2O + MNXM740896 => MNXM29 + MNXM76 in the cytosol_13. MNXR151487_c13, encoded by HLV39_RS12035 or HLV39_RS12580 or HLV39_RS04940.
- MNXM29 + MNXM738068 => H2O + MNXM737701 in the cytosol_13. MNXR137157_c13_r, encoded by HLV39_RS12035 or HLV39_RS12580 or HLV39_RS04940.
- H2O + MNXM737701 => MNXM29 + MNXM738068 in the cytosol_13. MNXR137157_c13, encoded by HLV39_RS12035 or HLV39_RS12580 or HLV39_RS04940.
- MNXM29 + MNXM1106761 => H2O + MNXM126241 in the cytosol_13. MNXR191114_c13_r, encoded by HLV39_RS12035 or HLV39_RS12580 or HLV39_RS04940.
- H2O + MNXM126241 => MNXM29 + MNXM1106761 in the cytosol_13. MNXR191114_c13, encoded by HLV39_RS12035 or HLV39_RS12580 or HLV39_RS04940.
- MNXM738068 + MNXM739517 => MNXM1 + MNXM26 + MNXM729663 in the cytosol_13. MNXR134353_c13, encoded by HLV40_RS11425.
- H2O + MNXM729663 => MNXM729302 + MNXM159 + MNXM738068 in the cytosol_13. MNXR151548_c13, encoded by HLV40_RS11425.
- MNXM738068 + MNXM727657 => MNXM1 + MNXM124865 + MNXM1105116 in the cytosol_13. MNXR147877_c13, encoded by HLV40_RS03285.
- MNXM738068 + MNXM820 => MNXM1 + MNXM25 + MNXM319 in the cytosol_13. MNXR104380_c13, encoded by HLV40_RS11425.
- MNXM738068 + MNXM820 => MNXM1 + MNXM25 + MNXM729663 in the cytosol_13. MNXR147683_c13_r, encoded by HLV40_RS11425.
- H2O + MNXM729663 => MNXM729302 + MNXM23 + MNXM123 in the cytosol_13. MNXR151505_c13, encoded by HLV40_RS09320 or HLV40_RS11425.
- MNXM123 + MNXM1108057 => MNXM731818 in the cytosol_13. MNXR146295_c13_r, encoded by HLV40_RS01270.
- MNXM731818 => MNXM123 + MNXM1108057 in the cytosol_13. MNXR146295_c13, encoded by HLV40_RS01270.
- MNXM738702 + MNXM1102072 + MNXM76 => MNXM1 + MNXM5 + MNXM1103313 + MNXM738804 + MNXM1984 + MNXM828 in the cytosol_13. rxn90017_c13, no gene assigned.
- MNXM738804 => MNXM652 + MNXM1454 in the cytosol_13. MNXR112155_c13, encoded by HLV40_RS11425.
- MNXM652 + MNXM739517 => MNXM1 + MNXM26 + MNXM738804 in the cytosol_13. MNXR152926_c13, encoded by HLV40_RS11425.
- MNXM652 + MNXM820 => MNXM1 + MNXM25 + MNXM738804 in the cytosol_13. MNXR104383_c13, encoded by HLV40_RS11425.
- MNXM737787 + MNXM736330 => 2 MNXM1 + MNXM1103302 + MNXM92581 in the cytosol_13. MNXR135986_c13, encoded by HLV39_RS15720.
- MNXM737787 + MNXM736318 => 2 MNXM1 + MNXM1103302 + MNXM92576 in the cytosol_13. MNXR135988_c13, encoded by HLV39_RS15720.
- MNXM737787 + MNXM8377 => 2 MNXM1 + MNXM1103302 + MNXM11359 in the cytosol_13. MNXR136223_c13, encoded by HLV39_RS15720.
- MNXM737787 + MNXM736454 => 2 MNXM1 + MNXM1103302 + MNXM740002 in the cytosol_13. MNXR146162_c13, encoded by HLV39_RS15720.
- MNXM737787 + MNXM4507 => 2 MNXM1 + MNXM1103302 + MNXM92575 in the cytosol_13. MNXR135985_c13, encoded by HLV39_RS15720.
- MNXM737787 + MNXM8379 => 2 MNXM1 + MNXM1103302 + MNXM11393 in the cytosol_13. MNXR136222_c13, encoded by HLV39_RS15720.
- MNXM737787 + MNXM736321 => 2 MNXM1 + MNXM1103302 + MNXM92578 in the cytosol_13. MNXR135989_c13, encoded by HLV39_RS15720.
- MNXM737787 + MNXM736327 => 2 MNXM1 + MNXM1103302 + MNXM92580 in the cytosol_13. MNXR135987_c13, encoded by HLV39_RS15720.
- MNXM737787 + MNXM734067 => 2 MNXM1 + MNXM1103302 + MNXM734049 in the cytosol_13. MNXR146160_c13, encoded by HLV39_RS15720.
- H2O + MNXM37 => MNXM729302 + MNXM741173 in the cytosol_13. MNXR100030_c13, encoded by HLV40_RS14560.
- MNXM145 => MNXM1 + MNXM39 + MNXM1102295 in the cytosol_13. MNXR190887_c13, encoded by HLV40_RS13635.
- MNXM145 => MNXM1104056 in the cytosol_13. MNXR189850_c13_r, encoded by HLV40_RS04530 or HLV40_RS07725.
- MNXM145 => MNXM1137677 in the cytosol_13. MNXR95132_c13_r, encoded by HLV40_RS00400.
- MNXM1137677 => MNXM145 in the cytosol_13. MNXR95132_c13, encoded by HLV40_RS00400.
- MNXM739945 => MNXM77 in the cytosol_13. MNXR146573_c13_r, encoded by HLV40_RS08560.
- H2O + MNXM734941 => MNXM1 + MNXM66 + MNXM218 in the cytosol_13. MNXR145115_c13, encoded by HLV40_RS04760.
- H2O + MNXM735438 + MNXM731265 => MNXM729302 + MNXM732620 + MNXM1378 in the cytosol_13. MNXR145006_c13, encoded by HLV40_RS11070 or HLV40_RS11075.
- MNXM684 + MNXM735438 => MNXM1 + MNXM732620 + MNXM748 in the cytosol_13. MNXR107370_c13, encoded by HLV40_RS14830.
- H2O + MNXM735438 + MNXM366 => MNXM729302 + MNXM732620 + MNXM161 in the cytosol_13. MNXR103355_c13, encoded by HLV40_RS06840.
- H2O + MNXM735438 + MNXM300 => MNXM29 + MNXM732620 + MNXM736417 in the cytosol_13. MNXR104272_c13, encoded by HLV40_RS12200 or (HLV40_RS02750 and HLV40_RS02755 and HLV40_RS02760 and HLV40_RS02765).
- MNXM736417 + MNXM732866 => MNXM959 in the cytosol_13. MNXR94792_c13, encoded by HLV40_RS08490.
- H2O + MNXM735438 + MNXM1105965 => MNXM1 + MNXM732620 + MNXM1137 in the cytosol_13. MNXR146721_c13, no gene assigned.
- H2O + MNXM1137 => MNXM1805 in the cytosol_13. MNXR100652_c13, encoded by HLV40_RS05340.
- MNXM1805 => MNXM13 + MNXM114184 in the cytosol_13. MNXR110387_c13, no gene assigned.
- MNXM1805 => H2O + MNXM1137 in the cytosol_13. MNXR100652_c13_r, encoded by HLV40_RS05340.
- H2O + MNXM1137 => MNXM1 + MNXM13 + MNXM114184 in the cytosol_13. MNXR110012_c13, no gene assigned.
- H2O + MNXM1137 => MNXM1 + MNXM13 + MNXM738834 in the cytosol_13. MNXR134600_c13, no gene assigned.
- H2O + MNXM738834 => MNXM1 + MNXM584 in the cytosol_13. MNXR95769_c13, encoded by HLV40_RS05315 or HLV40_RS10655.
- MNXM735438 + 2 MNXM9868 => 2 MNXM1 + 2 MNXM107 + 2 MNXM398 in the cytosol_13. MNXR102013_c13, encoded by HLV40_RS02865.
- MNXM735438 + 2 MNXM90 => 2 H2O + 2 MNXM457 in the cytosol_13. MNXR132746_c13, encoded by HLV40_RS03525 or HLV40_RS14390.
- H2O + MNXM735438 + MNXM457 => MNXM1 + MNXM732620 + MNXM289 in the cytosol_13. MNXR111779_c13, encoded by HLV40_RS03525 or HLV40_RS14390.
- H2O + MNXM457 + MNXM601 => MNXM1 + MNXM289 + MNXM765 in the cytosol_13. MNXR136758_c13, encoded by HLV40_RS03525 or HLV40_RS14390.
- MNXM735438 + MNXM90 => MNXM732620 + MNXM457 in the cytosol_13. MNXR106793_c13, encoded by HLV40_RS03525 or HLV40_RS14390.
- H2O + MNXM735438 + MNXM548 => MNXM729302 + MNXM732620 + MNXM311 in the cytosol_13. MNXR103367_c13, encoded by HLV40_RS06840.
- H2O + MNXM735438 + MNXM732487 => MNXM732620 + MNXM174 in the cytosol_13. MNXR146743_c13, encoded by HLV40_RS15430 and HLV40_RS15435.
- H2O + MNXM735438 + MNXM1148 => MNXM1714 + MNXM729302 + MNXM732620 in the cytosol_13. MNXR97759_c13, encoded by HLV40_RS14055.
- H2O + MNXM735438 + MNXM31869 => MNXM729302 + MNXM732620 + MNXM1633 in the cytosol_13. MNXR94988_c13, encoded by HLV40_RS00235 or HLV40_RS00915 or HLV40_RS01860 or HLV40_RS02615 or HLV40_RS02810 or HLV40_RS03525 or HLV40_RS03530 or HLV40_RS03855 or HLV40_RS04520 or HLV40_RS04575 or HLV40_RS04580 or HLV40_RS04620 or HLV40_RS05375 or HLV40_RS05865 or HLV40_RS06045 or HLV40_RS06050 or HLV40_RS07720 or HLV40_RS08500 or HLV40_RS08605 or HLV40_RS09930 or HLV40_RS09675 or HLV40_RS10245 or HLV40_RS10250 or HLV40_RS10285 or HLV40_RS10290 or HLV40_RS11035 or HLV40_RS11425 or HLV40_RS11535 or HLV40_RS12340 or HLV40_RS12360 or HLV40_RS13020 or HLV40_RS13495 or HLV40_RS13885 or HLV40_RS14300 or HLV40_RS14305 or HLV40_RS14380 or HLV40_RS14390 or HLV40_RS15030 or HLV40_RS15610 or HLV40_RS16570 and HLV40_RS02360 and HLV40_RS03945 or HLV40_RS10400 or HLV40_RS10665 or HLV40_RS14415 and HLV40_RS10345 and HLV40_RS11135 and HLV40_RS16055.
- 3 MNXM735438 + 2 MNXM734792 => 3 MNXM732620 + MNXM7176 in the cytosol_13. MNXR134324_c13, encoded by HLV40_RS01690.
- MNXM735438 + MNXM162989 => MNXM1 + MNXM957 + MNXM732620 in the cytosol_13. MNXR107807_c13, encoded by HLV40_RS14055.
- H2O + MNXM735438 + MNXM31772 => MNXM732620 + MNXM1633 + MNXM255 in the cytosol_13. MNXR107825_c13, encoded by HLV40_RS00235 or HLV40_RS00915 or HLV40_RS01860 or HLV40_RS02615 or HLV40_RS02810 or HLV40_RS03525 or HLV40_RS03530 or HLV40_RS03855 or HLV40_RS04520 or HLV40_RS04575 or HLV40_RS04580 or HLV40_RS04620 or HLV40_RS05375 or HLV40_RS05865 or HLV40_RS06045 or HLV40_RS06050 or HLV40_RS07720 or HLV40_RS08500 or HLV40_RS08605 or HLV40_RS09930 or HLV40_RS09675 or HLV40_RS10245 or HLV40_RS10250 or HLV40_RS10285 or HLV40_RS10290 or HLV40_RS11035 or HLV40_RS11425 or HLV40_RS11535 or HLV40_RS12340 or HLV40_RS12360 or HLV40_RS13020 or HLV40_RS13495 or HLV40_RS13885 or HLV40_RS14300 or HLV40_RS14305 or HLV40_RS14380 or HLV40_RS14390 or HLV40_RS15030 or HLV40_RS15610 or HLV40_RS16570 and HLV40_RS02360 and HLV40_RS03945 or HLV40_RS10400 or HLV40_RS10665 or HLV40_RS14415 and HLV40_RS10345 and HLV40_RS11135 and HLV40_RS16055.
- H2O + MNXM255 => 2 MNXM1 + MNXM729302 + MNXM736417 in the cytosol_13. MNXR134222_c13, encoded by HLV39_RS06600 or HLV39_RS06585.
- H2O + MNXM735438 + MNXM1153 => MNXM729302 + MNXM732620 + MNXM1527 in the cytosol_13. MNXR95900_c13, encoded by HLV40_RS00235 or HLV40_RS00915 or HLV40_RS01860 or HLV40_RS02615 or HLV40_RS02810 or HLV40_RS03525 or HLV40_RS03530 or HLV40_RS03855 or HLV40_RS04520 or HLV40_RS04575 or HLV40_RS04580 or HLV40_RS04620 or HLV40_RS05375 or HLV40_RS05865 or HLV40_RS06045 or HLV40_RS06050 or HLV40_RS07720 or HLV40_RS08500 or HLV40_RS08605 or HLV40_RS09930 or HLV40_RS09675 or HLV40_RS10245 or HLV40_RS10250 or HLV40_RS10285 or HLV40_RS10290 or HLV40_RS11035 or HLV40_RS11425 or HLV40_RS11535 or HLV40_RS12340 or HLV40_RS12360 or HLV40_RS13020 or HLV40_RS13495 or HLV40_RS13885 or HLV40_RS14300 or HLV40_RS14305 or HLV40_RS14380 or HLV40_RS14390 or HLV40_RS15030 or HLV40_RS15610 or HLV40_RS16570 and HLV40_RS02360 and HLV40_RS03945 or HLV40_RS10400 or HLV40_RS10665 or HLV40_RS14415 and HLV40_RS10345 and HLV40_RS11135 and HLV40_RS16055.
- MNXM735438 + MNXM2813 => MNXM1 + MNXM732620 + MNXM1992 in the cytosol_13. MNXR108742_c13, encoded by HLV40_RS14055.
- H2O + MNXM735438 + MNXM733449 => MNXM729302 + MNXM732620 + MNXM5416 in the cytosol_13. MNXR101554_c13, encoded by HLV40_RS00235 or HLV40_RS00915 or HLV40_RS01860 or HLV40_RS02615 or HLV40_RS02810 or HLV40_RS03525 or HLV40_RS03530 or HLV40_RS03855 or HLV40_RS04520 or HLV40_RS04575 or HLV40_RS04580 or HLV40_RS04620 or HLV40_RS05375 or HLV40_RS05865 or HLV40_RS06045 or HLV40_RS06050 or HLV40_RS07720 or HLV40_RS08500 or HLV40_RS08605 or HLV40_RS09930 or HLV40_RS09675 or HLV40_RS10245 or HLV40_RS10250 or HLV40_RS10285 or HLV40_RS10290 or HLV40_RS11035 or HLV40_RS11425 or HLV40_RS11535 or HLV40_RS12340 or HLV40_RS12360 or HLV40_RS13020 or HLV40_RS13495 or HLV40_RS13885 or HLV40_RS14300 or HLV40_RS14305 or HLV40_RS14380 or HLV40_RS14390 or HLV40_RS15030 or HLV40_RS15610 or HLV40_RS16570 and HLV40_RS02360 and HLV40_RS03945 or HLV40_RS10400 or HLV40_RS10665 or HLV40_RS14415 and HLV40_RS10345 and HLV40_RS11135 and HLV40_RS16055.
- H2O + MNXM735438 + MNXM3848 => MNXM729302 + MNXM732620 + MNXM4183 in the cytosol_13. MNXR94931_c13, encoded by HLV40_RS00235 or HLV40_RS00915 or HLV40_RS01860 or HLV40_RS02615 or HLV40_RS02810 or HLV40_RS03525 or HLV40_RS03530 or HLV40_RS03855 or HLV40_RS04520 or HLV40_RS04575 or HLV40_RS04580 or HLV40_RS04620 or HLV40_RS05375 or HLV40_RS05865 or HLV40_RS06045 or HLV40_RS06050 or HLV40_RS07720 or HLV40_RS08500 or HLV40_RS08605 or HLV40_RS09930 or HLV40_RS09675 or HLV40_RS10245 or HLV40_RS10250 or HLV40_RS10285 or HLV40_RS10290 or HLV40_RS11035 or HLV40_RS11425 or HLV40_RS11535 or HLV40_RS12340 or HLV40_RS12360 or HLV40_RS13020 or HLV40_RS13495 or HLV40_RS13885 or HLV40_RS14300 or HLV40_RS14305 or HLV40_RS14380 or HLV40_RS14390 or HLV40_RS15030 or HLV40_RS15610 or HLV40_RS16570 and HLV40_RS02360 and HLV40_RS03945 or HLV40_RS10400 or HLV40_RS10665 or HLV40_RS14415 and HLV40_RS10345 and HLV40_RS11135 and HLV40_RS16055.
- H2O + MNXM735438 + MNXM734923 => MNXM729302 + MNXM732620 + MNXM730543 in the cytosol_13. MNXR101405_c13, encoded by HLV40_RS00235 or HLV40_RS00915 or HLV40_RS01860 or HLV40_RS02615 or HLV40_RS02810 or HLV40_RS03525 or HLV40_RS03530 or HLV40_RS03855 or HLV40_RS04520 or HLV40_RS04575 or HLV40_RS04580 or HLV40_RS04620 or HLV40_RS05375 or HLV40_RS05865 or HLV40_RS06045 or HLV40_RS06050 or HLV40_RS07720 or HLV40_RS08500 or HLV40_RS08605 or HLV40_RS09930 or HLV40_RS09675 or HLV40_RS10245 or HLV40_RS10250 or HLV40_RS10285 or HLV40_RS10290 or HLV40_RS11035 or HLV40_RS11425 or HLV40_RS11535 or HLV40_RS12340 or HLV40_RS12360 or HLV40_RS13020 or HLV40_RS13495 or HLV40_RS13885 or HLV40_RS14300 or HLV40_RS14305 or HLV40_RS14380 or HLV40_RS14390 or HLV40_RS15030 or HLV40_RS15610 or HLV40_RS16570 and HLV40_RS02360 and HLV40_RS03945 or HLV40_RS10400 or HLV40_RS10665 or HLV40_RS14415 and HLV40_RS10345 and HLV40_RS11135 and HLV40_RS16055.
- H2O + MNXM735438 + MNXM734904 => MNXM732620 + MNXM255 + MNXM730543 in the cytosol_13. MNXR109199_c13, encoded by HLV40_RS00235 or HLV40_RS00915 or HLV40_RS01860 or HLV40_RS02615 or HLV40_RS02810 or HLV40_RS03525 or HLV40_RS03530 or HLV40_RS03855 or HLV40_RS04520 or HLV40_RS04575 or HLV40_RS04580 or HLV40_RS04620 or HLV40_RS05375 or HLV40_RS05865 or HLV40_RS06045 or HLV40_RS06050 or HLV40_RS07720 or HLV40_RS08500 or HLV40_RS08605 or HLV40_RS09930 or HLV40_RS09675 or HLV40_RS10245 or HLV40_RS10250 or HLV40_RS10285 or HLV40_RS10290 or HLV40_RS11035 or HLV40_RS11425 or HLV40_RS11535 or HLV40_RS12340 or HLV40_RS12360 or HLV40_RS13020 or HLV40_RS13495 or HLV40_RS13885 or HLV40_RS14300 or HLV40_RS14305 or HLV40_RS14380 or HLV40_RS14390 or HLV40_RS15030 or HLV40_RS15610 or HLV40_RS16570 and HLV40_RS02360 and HLV40_RS03945 or HLV40_RS10400 or HLV40_RS10665 or HLV40_RS14415 and HLV40_RS10345 and HLV40_RS11135 and HLV40_RS16055.
- MNXM735438 + MNXM36534 => MNXM729302 + MNXM732620 + MNXM9073 in the cytosol_13. MNXR94907_c13, encoded by HLV40_RS00235 or HLV40_RS00915 or HLV40_RS01860 or HLV40_RS02615 or HLV40_RS02810 or HLV40_RS03525 or HLV40_RS03530 or HLV40_RS03855 or HLV40_RS04520 or HLV40_RS04575 or HLV40_RS04580 or HLV40_RS04620 or HLV40_RS05375 or HLV40_RS05865 or HLV40_RS06045 or HLV40_RS06050 or HLV40_RS07720 or HLV40_RS08500 or HLV40_RS08605 or HLV40_RS09930 or HLV40_RS09675 or HLV40_RS10245 or HLV40_RS10250 or HLV40_RS10285 or HLV40_RS10290 or HLV40_RS11035 or HLV40_RS11425 or HLV40_RS11535 or HLV40_RS12340 or HLV40_RS12360 or HLV40_RS13020 or HLV40_RS13495 or HLV40_RS13885 or HLV40_RS14300 or HLV40_RS14305 or HLV40_RS14380 or HLV40_RS14390 or HLV40_RS15030 or HLV40_RS15610 or HLV40_RS16570 and HLV40_RS02360 and HLV40_RS03945 or HLV40_RS10400 or HLV40_RS10665 or HLV40_RS14415 and HLV40_RS10345 and HLV40_RS11135 and HLV40_RS16055.
- H2O + MNXM735438 + MNXM300 => MNXM732620 + MNXM69 + MNXM255 in the cytosol_13. MNXR109895_c13, encoded by HLV40_RS11660.
- H2O + MNXM735438 + MNXM3668 => MNXM732620 + MNXM69 + MNXM924 in the cytosol_13. MNXR109896_c13, encoded by HLV40_RS11660.
- 3 MNXM735438 + MNXM93023 => MNXM1 + 2 H2O + 2 MNXM732620 + MNXM601 in the cytosol_13. MNXR134796_c13, encoded by HLV40_RS01940.
- MNXM601 + MNXM736788 => MNXM736874 + MNXM765 in the cytosol_13. MNXR146198_c13, encoded by HLV40_RS05075 or HLV40_RS12430.
- MNXM602 + MNXM601 => MNXM611 + MNXM765 in the cytosol_13. MNXR107490_c13, encoded by HLV40_RS05075 or HLV40_RS12430.
- MNXM90 + MNXM601 => MNXM457 + MNXM765 in the cytosol_13. MNXR136761_c13, encoded by HLV40_RS03525 or HLV40_RS14390.
- H2O + MNXM735438 + MNXM1321 => MNXM729302 + MNXM732620 + MNXM2752 in the cytosol_13. MNXR111049_c13, encoded by HLV40_RS14055.
- MNXM735438 + MNXM732791 => MNXM732620 + MNXM730326 in the cytosol_13. MNXR147254_c13, encoded by HLV40_RS01570 or HLV40_RS03100 or HLV40_RS04325 and HLV40_RS13860 and HLV40_RS13865 and HLV40_RS13870 and HLV40_RS14135.
- H2O + MNXM735438 + MNXM1106901 => MNXM732620 + MNXM7996 in the cytosol_13. MNXR111525_c13, encoded by HLV40_RS15430 and HLV40_RS15435.
- H2O + MNXM735438 + MNXM758 => MNXM732620 + MNXM6031 in the cytosol_13. MNXR111560_c13, encoded by HLV40_RS15430 and HLV40_RS15435.
- H2O + MNXM735438 + MNXM905 => MNXM732620 + MNXM1103800 in the cytosol_13. MNXR111561_c13, encoded by HLV40_RS15430 and HLV40_RS15435.
- H2O + MNXM735438 + MNXM628 => MNXM732620 + MNXM8212 in the cytosol_13. MNXR111562_c13, encoded by HLV40_RS15430 and HLV40_RS15435.
- 3 MNXM735438 + MNXM3877 => MNXM1 + 2 H2O + 2 MNXM732620 + MNXM601 in the cytosol_13. MNXR111016_c13, encoded by HLV40_RS01940.
- H2O + 2 MNXM735438 + MNXM90 => MNXM1 + 2 MNXM732620 + MNXM289 in the cytosol_13. MNXR111780_c13, encoded by HLV40_RS03525 or HLV40_RS14390.
- 2 H2O + 2 MNXM735438 + MNXM1156 => 2 MNXM732620 + MNXM8201 in the cytosol_13. MNXR111795_c13, encoded by HLV40_RS15430 and HLV40_RS15435.
- H2O + MNXM735438 + MNXM7300 => MNXM729302 + MNXM732620 + MNXM3565 in the cytosol_13. MNXR97217_c13, encoded by HLV40_RS00235 or HLV40_RS00915 or HLV40_RS01860 or HLV40_RS02615 or HLV40_RS02810 or HLV40_RS03525 or HLV40_RS03530 or HLV40_RS03855 or HLV40_RS04520 or HLV40_RS04575 or HLV40_RS04580 or HLV40_RS04620 or HLV40_RS05375 or HLV40_RS05865 or HLV40_RS06045 or HLV40_RS06050 or HLV40_RS07720 or HLV40_RS08500 or HLV40_RS08605 or HLV40_RS09930 or HLV40_RS09675 or HLV40_RS10245 or HLV40_RS10250 or HLV40_RS10285 or HLV40_RS10290 or HLV40_RS11035 or HLV40_RS11425 or HLV40_RS11535 or HLV40_RS12340 or HLV40_RS12360 or HLV40_RS13020 or HLV40_RS13495 or HLV40_RS13885 or HLV40_RS14300 or HLV40_RS14305 or HLV40_RS14380 or HLV40_RS14390 or HLV40_RS15030 or HLV40_RS15610 or HLV40_RS16570 and HLV40_RS02360 and HLV40_RS03945 or HLV40_RS10400 or HLV40_RS10665 or HLV40_RS14415 and HLV40_RS10345 and HLV40_RS11135 and HLV40_RS16055.
- 4 MNXM735438 + 2 MNXM734792 => 2 MNXM1 + 2 MNXM732620 + 2 MNXM1107908 + MNXM7176 in the cytosol_13. MNXR191237_c13, encoded by HLV40_RS01690.
- H2O + MNXM735438 + MNXM146538 => MNXM732620 + MNXM3565 + MNXM796 in the cytosol_13. MNXR111897_c13, encoded by HLV40_RS00235 or HLV40_RS00915 or HLV40_RS01860 or HLV40_RS02615 or HLV40_RS02810 or HLV40_RS03525 or HLV40_RS03530 or HLV40_RS03855 or HLV40_RS04520 or HLV40_RS04575 or HLV40_RS04580 or HLV40_RS04620 or HLV40_RS05375 or HLV40_RS05865 or HLV40_RS06045 or HLV40_RS06050 or HLV40_RS07720 or HLV40_RS08500 or HLV40_RS08605 or HLV40_RS09930 or HLV40_RS09675 or HLV40_RS10245 or HLV40_RS10250 or HLV40_RS10285 or HLV40_RS10290 or HLV40_RS11035 or HLV40_RS11425 or HLV40_RS11535 or HLV40_RS12340 or HLV40_RS12360 or HLV40_RS13020 or HLV40_RS13495 or HLV40_RS13885 or HLV40_RS14300 or HLV40_RS14305 or HLV40_RS14380 or HLV40_RS14390 or HLV40_RS15030 or HLV40_RS15610 or HLV40_RS16570 and HLV40_RS02360 and HLV40_RS03945 or HLV40_RS10400 or HLV40_RS10665 or HLV40_RS14415 and HLV40_RS10345 and HLV40_RS11135 and HLV40_RS16055.
- H2O + MNXM735438 + MNXM5122 => MNXM732620 + MNXM255 + MNXM3565 in the cytosol_13. MNXR111898_c13, encoded by HLV40_RS00235 or HLV40_RS00915 or HLV40_RS01860 or HLV40_RS02615 or HLV40_RS02810 or HLV40_RS03525 or HLV40_RS03530 or HLV40_RS03855 or HLV40_RS04520 or HLV40_RS04575 or HLV40_RS04580 or HLV40_RS04620 or HLV40_RS05375 or HLV40_RS05865 or HLV40_RS06045 or HLV40_RS06050 or HLV40_RS07720 or HLV40_RS08500 or HLV40_RS08605 or HLV40_RS09930 or HLV40_RS09675 or HLV40_RS10245 or HLV40_RS10250 or HLV40_RS10285 or HLV40_RS10290 or HLV40_RS11035 or HLV40_RS11425 or HLV40_RS11535 or HLV40_RS12340 or HLV40_RS12360 or HLV40_RS13020 or HLV40_RS13495 or HLV40_RS13885 or HLV40_RS14300 or HLV40_RS14305 or HLV40_RS14380 or HLV40_RS14390 or HLV40_RS15030 or HLV40_RS15610 or HLV40_RS16570 and HLV40_RS02360 and HLV40_RS03945 or HLV40_RS10400 or HLV40_RS10665 or HLV40_RS14415 and HLV40_RS10345 and HLV40_RS11135 and HLV40_RS16055.
- MNXM738702 + MNXM735438 + MNXM1174 => H2O + MNXM5 + MNXM1107209 in the cytosol_13. MNXR191156_c13, encoded by HLV40_RS10485.
- MNXM738702 + MNXM735438 + MNXM730282 => H2O + MNXM5 + MNXM730275 in the cytosol_13. MNXR102266_c13, encoded by HLV40_RS10485.
- MNXM735438 + MNXM731896 => MNXM1 + MNXM726701 in the cytosol_13. MNXR153135_c13, encoded by HLV39_RS05425.
- H2O + MNXM146499 => MNXM1 + MNXM1106891 + MNXM900 in the cytosol_13. MNXR135889_c13, encoded by HLV39_RS06970.
- MNXM3 + MNXM65309 + MNXM146496 => MNXM1 + MNXM11 + MNXM728294 + MNXM162770 in the cytosol_13. MNXR135696_c13, encoded by HLV39_RS02495.
- H2O + MNXM146500 => MNXM1 + MNXM1106891 + MNXM65309 in the cytosol_13. MNXR135891_c13, encoded by HLV39_RS06970.
- H2O + MNXM732966 => 2 MNXM1 + MNXM108 + MNXM66 in the cytosol_13. MNXR145465_c13, encoded by HLV39_RS06970.
- H2O + MNXM146501 => MNXM1 + MNXM236 + MNXM1106891 in the cytosol_13. MNXR135890_c13, encoded by HLV39_RS06970.
- MNXM3963 => H2O + MNXM1092518 in the cytosol_13. MNXR173260_c13, encoded by HLV40_RS01225 or HLV40_RS09675 and HLV40_RS13015.
- H2O + MNXM1092518 => MNXM1107753 in the cytosol_13. MNXR154367_c13_r, encoded by HLV40_RS01225 or HLV40_RS09675 or HLV40_RS13015.
- MNXM1107753 => MNXM26 + MNXM46 in the cytosol_13. MNXR96731_c13, encoded by HLV40_RS09065.
- MNXM1107753 => MNXM162 in the cytosol_13. MNXR191572_c13, encoded by HLV40_RS01225 or HLV40_RS09675 and HLV40_RS13015.
- MNXM162 => H2O + MNXM1092518 in the cytosol_13. MNXR191428_c13, encoded by HLV40_RS01225 or HLV40_RS09675 and HLV40_RS13015.
- H2O + MNXM1092518 => MNXM162 in the cytosol_13. MNXR191428_c13_r, encoded by HLV40_RS01225 or HLV40_RS09675 and HLV40_RS13015.
- MNXM162 => MNXM1107753 in the cytosol_13. MNXR191572_c13_r, encoded by HLV40_RS01225 or HLV40_RS09675 and HLV40_RS13015.
- MNXM1107753 => MNXM3963 in the cytosol_13. MNXR173177_c13, encoded by HLV40_RS01225 or HLV40_RS09675 and HLV40_RS13015.
- MNXM3963 => MNXM1107753 in the cytosol_13. MNXR173177_c13_r, encoded by HLV40_RS01225 or HLV40_RS09675 and HLV40_RS13015.
- H2O + MNXM1092518 => MNXM3963 in the cytosol_13. MNXR173260_c13_r, encoded by HLV40_RS01225 or HLV40_RS09675 and HLV40_RS13015.
- MNXM739669 + MNXM5258 => MNXM1137674 + MNXM7630 in the cytosol_13. MNXR144688_c13, encoded by HLV39_RS15580 and HLV39_RS14310.
- H2O + MNXM1137674 => 2 MNXM1 + MNXM9 + MNXM733032 in the cytosol_13. MNXR195399_c13, encoded by HLV40_RS02020.
- MNXM1137674 + MNXM7630 => MNXM739669 + MNXM5258 in the cytosol_13. MNXR144688_c13_r, encoded by HLV39_RS15580 and HLV39_RS14310.
- MNXM5741 + MNXM9620 => MNXM1 + MNXM727276 + MNXM6580 in the cytosol_13. MNXR136210_c13, encoded by HLV40_RS02700 or HLV40_RS02145.
- MNXM5742 + MNXM9603 => MNXM1 + MNXM727276 + MNXM6573 in the cytosol_13. MNXR136211_c13, encoded by HLV40_RS02700 or HLV40_RS02145.
- MNXM5746 + MNXM9621 => MNXM1 + MNXM727276 + MNXM6581 in the cytosol_13. MNXR136215_c13, encoded by HLV40_RS02700 or HLV40_RS02145.
- MNXM5744 + MNXM9622 => MNXM1 + MNXM727276 + MNXM6582 in the cytosol_13. MNXR136213_c13, encoded by HLV40_RS02700 or HLV40_RS02145.
- MNXM5745 + MNXM9604 => MNXM1 + MNXM727276 + MNXM6574 in the cytosol_13. MNXR136214_c13, encoded by HLV40_RS02700 or HLV40_RS02145.
- MNXM5743 + MNXM9623 => MNXM1 + MNXM727276 + MNXM6583 in the cytosol_13. MNXR136212_c13, encoded by HLV40_RS02700 or HLV40_RS02145.
- MNXM418 + MNXM1094289 => MNXM1 + MNXM26 + MNXM732926 in the cytosol_13. MNXR152866_c13, encoded by HLV40_RS03285.
- MNXM418 + MNXM741334 + MNXM1094289 => MNXM1 + MNXM26 + MNXM726339 + MNXM738068 + MNXM729079 in the cytosol_13. MNXR152929_c13, encoded by HLV40_RS03285 or HLV40_RS11425.
- MNXM418 + MNXM741486 => MNXM1 + MNXM26 + MNXM732924 in the cytosol_13. MNXR152863_c13, encoded by HLV40_RS03285.
- MNXM3 + H2O + MNXM741486 => 2 MNXM1 + MNXM9 + MNXM728294 + MNXM1339 in the cytosol_13. MNXR146403_c13, encoded by HLV39_RS03665.
- 3 H2O + MNXM397 => 2 MNXM1 + 3 MNXM9 + MNXM730301 in the cytosol_13. MNXR151843_c13, encoded by HLV40_RS13170.
- MNXM730301 => MNXM734590 + MNXM728662 in the cytosol_13. MNXR151401_c13, no gene assigned.
- MNXM4269 => MNXM1102965 in the cytosol_13. MNXR189060_c13_r, encoded by HLV40_RS00220 or HLV40_RS04960.
- MNXM738702 + MNXM732923 => MNXM5 + MNXM1105732 + MNXM741486 in the cytosol_13. MNXR104313_c13, encoded by HLV40_RS11275.
- MNXM732923 + MNXM1334 => MNXM9 + MNXM731932 in the cytosol_13. MNXR102639_c13, encoded by HLV40_RS11425.
- H2O + MNXM731932 => MNXM729302 + MNXM23 + MNXM733066 in the cytosol_13. MNXR104316_c13, encoded by HLV40_RS09320 or HLV40_RS11425.
- MNXM733156 + MNXM733066 => MNXM1103841 + MNXM1676 in the cytosol_13. MNXR112794_c13, encoded by HLV40_RS06160 or HLV40_RS06790.
- MNXM1103841 + MNXM1676 => MNXM733156 + MNXM733066 in the cytosol_13. MNXR112794_c13_r, encoded by HLV40_RS06160 or HLV40_RS06790.
- MNXM727657 + MNXM2112 => MNXM1 + MNXM124865 + MNXM1105116 in the cytosol_13. MNXR173316_c13, encoded by HLV40_RS03285.
- MNXM371 + MNXM727657 => MNXM1106179 in the cytosol_13. MNXR107164_c13_r, encoded by HLV40_RS03525 or HLV40_RS14390.
- MNXM1106179 => MNXM371 + MNXM727657 in the cytosol_13. MNXR107164_c13, encoded by HLV40_RS03525 or HLV40_RS14390.
- MNXM727657 + MNXM736420 => MNXM728224 in the cytosol_13. MNXR147845_c13_r, encoded by HLV40_RS03525 or HLV40_RS14390.
- MNXM728224 => MNXM727657 + MNXM736420 in the cytosol_13. MNXR147845_c13, encoded by HLV40_RS03525 or HLV40_RS14390.
- MNXM738702 + MNXM4027 => MNXM9 + MNXM5 + MNXM1453 in the cytosol_13. MNXR134428_c13, encoded by HLV40_RS03690.
- MNXM738702 + MNXM5925 => MNXM5 + MNXM738068 + MNXM490899 in the cytosol_13. MNXR106738_c13, encoded by HLV40_RS09695.
- MNXM490899 + MNXM381 => MNXM683 + MNXM730665 in the cytosol_13. MNXR147201_c13, encoded by HLV40_RS01780 or HLV40_RS14775.
- MNXM683 + MNXM730665 => MNXM490899 + MNXM381 in the cytosol_13. MNXR147201_c13_r, encoded by HLV40_RS01780 or HLV40_RS14775.
- 2 MNXM490899 + MNXM6293 => MNXM729383 + MNXM18682 in the cytosol_13. MNXR135185_c13, no gene assigned.
- MNXM729383 + MNXM18682 => 2 MNXM490899 + MNXM6293 in the cytosol_13. MNXR135185_c13_r, no gene assigned.
- 2 MNXM490899 + MNXM729081 => MNXM729383 + MNXM741339 in the cytosol_13. MNXR145127_c13, no gene assigned.
- MNXM729383 + MNXM741339 => 2 MNXM490899 + MNXM729081 in the cytosol_13. MNXR145127_c13_r, no gene assigned.
- MNXM738702 + MNXM618 => MNXM5 + MNXM727276 + MNXM69 in the cytosol_13. MNXR106544_c13_r, encoded by HLV40_RS12570.
- MNXM726711 + MNXM164684 => 2 MNXM1 + MNXM53152 in the cytosol_13. MNXR114626_c13, encoded by HLV40_RS02245.
- H2O + MNXM1103553 => MNXM1 + MNXM11 + MNXM1101285 in the cytosol_13. MNXR188543_c13, encoded by HLV40_RS00615 or HLV40_RS04175.
- H2O + MNXM1103553 => MNXM1103400 + MNXM332 in the cytosol_13. MNXR188551_c13, encoded by HLV40_RS04700.
- MNXM1103553 + MNXM741334 => H2O + MNXM729076 + MNXM344 in the cytosol_13. MNXR146342_c13, encoded by HLV40_RS04455 or HLV40_RS10450.
- H2O + MNXM344 => MNXM647 + MNXM332 in the cytosol_13. MNXR102057_c13, encoded by HLV40_RS04700.
- H2O + MNXM344 => MNXM1 + MNXM9 + MNXM436 in the cytosol_13. MNXR102044_c13, no gene assigned.
- H2O + MNXM1103553 => MNXM1 + MNXM1103590 in the cytosol_13. MNXR189537_c13, encoded by HLV40_RS00220 or HLV40_RS04960.
- 3 H2O + MNXM1103553 => 2 MNXM1 + 2 MNXM9 + MNXM2470 in the cytosol_13. MNXR110978_c13, encoded by HLV40_RS00220 or HLV40_RS05170 or HLV40_RS04960 or HLV40_RS13635.
- MNXM1103553 + MNXM92760 => MNXM1 + MNXM11 + MNXM92324 in the cytosol_13. MNXR108458_c13, encoded by HLV40_RS09455.
- 2 MNXM1103553 => 2 MNXM1 + 2 MNXM11 + MNXM731193 in the cytosol_13. MNXR150131_c13, encoded by HLV39_RS04570.
- MNXM1103553 + MNXM1102072 + MNXM36 => MNXM1 + MNXM1103313 + MNXM738804 + MNXM1100966 + MNXM8975 in the cytosol_13. MNXR122271_c13, encoded by HLV39_RS06015.
- MNXM252 + MNXM12236 => MNXM235 + MNXM89812 in the cytosol_13. MNXR137644_c13, encoded by HLV40_RS14940.
- MNXM252 + MNXM1755 => MNXM235 + MNXM1843 in the cytosol_13. MNXR137645_c13, encoded by HLV40_RS14940.
- MNXM252 + MNXM740100 => MNXM235 + MNXM376 in the cytosol_13. MNXR137904_c13, encoded by HLV40_RS14940.
- MNXM1102072 + MNXM1105983 => 2 MNXM1 + MNXM1104391 + MNXM1103313 + MNXM39 + MNXM738804 + MNXM726638 in the cytosol_13. MNXR175676_c13, encoded by HLV40_RS02550.
- MNXM725916 => H2O + MNXM727024 in the cytosol_13. MNXR145844_c13, encoded by HLV39_RS11975.
- MNXM731940 + MNXM727159 => MNXM13 + MNXM740696 + MNXM725938 in the cytosol_13. MNXR176057_c13, encoded by HLV39_RS05725.
- MNXM509 + MNXM222 => MNXM223 + MNXM69 in the cytosol_13. MNXR100340_c13, encoded by HLV40_RS00075 or (HLV40_RS13860 and HLV40_RS13865 and HLV40_RS13870).
- MNXM509 + MNXM731835 => MNXM23 + MNXM223 in the cytosol_13. MNXR101275_c13, encoded by HLV40_RS03100 or HLV40_RS04325.
- cpd90018 => MNXM11374 in the cytosol_13. rxn90105_c13, encoded by HLV40_RS02145.
- MNXM11374 => cpd90018 in the cytosol_13. rxn90105_c13_r, encoded by HLV40_RS02145.
- MNXM142 => MNXM729302 + MNXM159 in the cytosol_13. MNXR104714_c13, encoded by HLV40_RS07720 or HLV40_RS10295.
- MNXM337 => MNXM737312 in the cytosol_13. MNXR153200_c13, encoded by HLV40_RS00680.
- MNXM337 => MNXM23 + MNXM164 in the cytosol_13. MNXR96711_c13, encoded by HLV40_RS08145.
- MNXM164 + MNXM811 => MNXM11 + MNXM2195 in the cytosol_13. MNXR100566_c13, encoded by HLV40_RS08140.
- MNXM164 + MNXM726465 => MNXM1 + MNXM11 + MNXM733936 in the cytosol_13. MNXR145176_c13, encoded by HLV40_RS08140.
- MNXM164 + MNXM741170 => MNXM1 + MNXM11 + MNXM733462 in the cytosol_13. MNXR110956_c13, encoded by HLV40_RS08140.
- MNXM738112 => H2O + MNXM737888 in the cytosol_13. MNXR111672_c13_r, encoded by HLV40_RS15605.
- H2O + MNXM737888 => MNXM738112 in the cytosol_13. MNXR111672_c13, encoded by HLV40_RS15605.
- MNXM89661 => MNXM1107753 in the cytosol_13. MNXR191571_c13_r, encoded by HLV40_RS01225 or HLV40_RS09675.
- MNXM89661 => H2O + MNXM1092518 in the cytosol_13. MNXR191427_c13_r, encoded by HLV40_RS01225 or HLV40_RS09675 or HLV40_RS13015.
- H2O + MNXM817 => MNXM26 + MNXM741175 in the cytosol_13. MNXR95377_c13, encoded by HLV40_RS00610 or HLV40_RS10805 or HLV40_RS14660.
- H2O + MNXM1105857 => MNXM9 + MNXM1105842 in the cytosol_13. MNXR145650_c13, encoded by HLV40_RS11235.
- MNXM1105857 => MNXM1106057 in the cytosol_13. MNXR145703_c13_r, encoded by HLV40_RS09570.
- MNXM1106057 => MNXM1105857 in the cytosol_13. MNXR145703_c13, encoded by HLV40_RS09570.
- MNXM730763 => MNXM735090 + MNXM739946 in the cytosol_13. MNXR151536_c13, encoded by HLV40_RS11390 and HLV40_RS11395.
- H2O + MNXM1105905 => 2 MNXM1 + MNXM727276 + MNXM1105920 in the cytosol_13. MNXR173332_c13, encoded by HLV40_RS01195.
- MNXM1105905 => MNXM1 + H2O + MNXM1104781 in the cytosol_13. MNXR189353_c13_r, encoded by HLV40_RS15605.
- H2O + MNXM1104781 => MNXM726149 in the cytosol_13. MNXR151688_c13, encoded by HLV40_RS15605.
- H2O + MNXM726149 => MNXM1 + MNXM727276 + MNXM1105919 in the cytosol_13. MNXR151623_c13, encoded by HLV40_RS01195.
- MNXM726149 => H2O + MNXM1104781 in the cytosol_13. MNXR151688_c13_r, encoded by HLV40_RS15605.
- H2O + MNXM91053 => 2 MNXM1 + MNXM66 + MNXM83847 in the cytosol_13. MNXR135844_c13, encoded by HLV39_RS06970.
- MNXM729920 => MNXM1105999 in the cytosol_13. MNXR152761_c13_r, no gene assigned.
- MNXM1105999 => MNXM1105998 in the cytosol_13. MNXR95804_c13_r, no gene assigned.
- MNXM1105998 => MNXM1105999 in the cytosol_13. MNXR95804_c13, no gene assigned.
- MNXM1045 => H2O + MNXM440 in the cytosol_13. MNXR138624_c13, encoded by HLV40_RS09585.
- MNXM529 => MNXM644 in the cytosol_13. MNXR97143_c13_r, encoded by HLV40_RS08715.
- MNXM644 => MNXM529 in the cytosol_13. MNXR97143_c13, encoded by HLV40_RS08715.
- MNXM353 + MNXM1094062 => MNXM737787 + MNXM1334 in the cytosol_13. MNXR104599_c13, encoded by HLV40_RS13035.
- MNXM729189 => H2O + MNXM728530 in the cytosol_13. MNXR147748_c13, encoded by HLV40_RS15605.
- H2O + MNXM728530 => MNXM729189 in the cytosol_13. MNXR147748_c13_r, encoded by HLV40_RS15605.
- MNXM741334 + MNXM1094289 + MNXM739517 => MNXM1 + MNXM26 + MNXM123 + MNXM726339 + MNXM729079 in the cytosol_13. MNXR152914_c13, encoded by HLV39_RS03115 and HLV39_RS13335.
- MNXM741334 + MNXM1104555 => MNXM1 + MNXM1103458 + MNXM726339 + MNXM729079 in the cytosol_13. MNXR145906_c13, encoded by HLV39_RS02960 or HLV39_RS04870 and HLV39_RS14990 and HLV39_RS02040 and HLV39_RS05165.
- H2O + MNXM732039 => MNXM1 + MNXM9 + MNXM730320 in the cytosol_13. MNXR149336_c13, encoded by HLV40_RS13525.
- MNXM1105131 => MNXM726902 in the cytosol_13. MNXR191966_c13_r, encoded by HLV40_RS11610.
- MNXM726902 => MNXM1105131 in the cytosol_13. MNXR191966_c13, encoded by HLV40_RS11610.
- H2O + MNXM162484 => MNXM1 + MNXM236 + MNXM740696 in the cytosol_13. MNXR136038_c13, no gene assigned.
- 2 MNXM731967 + MNXM731835 => MNXM23 + 2 MNXM5750 in the cytosol_13. MNXR101095_c13, encoded by HLV40_RS03100.
- MNXM232 + MNXM731835 => MNXM23 + MNXM191 in the cytosol_13. MNXR101273_c13, encoded by HLV40_RS03100 or HLV40_RS04325.
- H2O + MNXM735506 => MNXM1 + MNXM727276 + MNXM1108069 in the cytosol_13. MNXR153474_c13, encoded by HLV40_RS01870.
- H2O + MNXM1561 => MNXM1 + MNXM9 + MNXM1189 in the cytosol_13. MNXR100099_c13, encoded by HLV40_RS05740.
- H2O + MNXM90185 => MNXM1 + MNXM740692 + MNXM750 in the cytosol_13. MNXR99125_c13, encoded by HLV40_RS06945.
- H2O + MNXM216 => MNXM729302 + MNXM274 in the cytosol_13. MNXR101977_c13, encoded by HLV40_RS09715 or HLV40_RS12230 or HLV40_RS16285.
- MNXM1108542 + MNXM1140 => MNXM1106164 + MNXM726864 in the cytosol_13. MNXR114019_c13_r, encoded by HLV39_RS06095.
- MNXM1106164 => MNXM1865 in the cytosol_13. MNXR101254_c13, encoded by HLV39_RS07110.
- MNXM1865 => MNXM1106164 in the cytosol_13. MNXR101254_c13_r, encoded by HLV39_RS07110.
- MNXM1104555 + MNXM741333 => 2 MNXM1 + MNXM1103458 + MNXM726339 + MNXM729075 in the cytosol_13. MNXR145907_c13, encoded by HLV40_RS00870 or HLV40_RS14545 or HLV40_RS15730 or (HLV40_RS00870 and HLV40_RS14545) or (HLV40_RS14545 and HLV40_RS15730).
- H2O + MNXM1104555 => 2 MNXM1 + MNXM1103458 + MNXM58 in the cytosol_13. MNXR188613_c13, encoded by HLV40_RS00320 or HLV40_RS09575.
- H2O + MNXM729261 => 2 MNXM1 + MNXM727276 + MNXM739620 in the cytosol_13. MNXR146906_c13, encoded by HLV40_RS01870 or HLV40_RS09800.
- H2O + MNXM394 => MNXM1 + MNXM9 + MNXM152 in the cytosol_13. MNXR102048_c13, no gene assigned.
- H2O + MNXM1103908 => 2 MNXM1 + MNXM727276 + MNXM872 in the cytosol_13. MNXR107991_c13, encoded by HLV40_RS01195.
- H2O + MNXM1103908 => 2 MNXM1 + MNXM727276 + MNXM872 in the cytosol_13. MNXR190438_c13, encoded by HLV40_RS01195.
- H2O + MNXM732308 => MNXM147789 in the cytosol_13. MNXR105198_c13_r, encoded by HLV40_RS15605.
- MNXM916 => H2O + MNXM911 in the cytosol_13. MNXR95853_c13, spontaneous (no gene).
- MNXM1102072 + MNXM732601 => MNXM1 + MNXM1102167 + MNXM191 in the cytosol_13. MNXR153380_c13, encoded by HLV40_RS06635.
- MNXM1102072 + MNXM90444 => MNXM1 + MNXM1102167 + MNXM1104227 in the cytosol_13. MNXR189261_c13, encoded by HLV40_RS05815.
- MNXM1102072 + MNXM738004 => MNXM1102167 + MNXM731831 in the cytosol_13. MNXR107349_c13, encoded by HLV40_RS06635.
- MNXM1102072 + MNXM739370 => MNXM1 + MNXM1102167 + MNXM736938 in the cytosol_13. MNXR151932_c13, encoded by HLV40_RS06635.
- MNXM1102072 + MNXM739465 => MNXM1 + MNXM1102167 + MNXM737011 in the cytosol_13. MNXR151934_c13, encoded by HLV40_RS06635.